# Carbon fixation in photosynthetic organisms - Pandoraea sp. XJJ-1
KEGG pathway panx00710
Organism: Pandoraea sp. XJJ-1 (Prokaryotes > Bacteria > Betaproteobacteria > Pandoraea)
Derived from the reference map by orthology, which does not show that the pathway is active here.
Only part of this genome's gene assignments is listed here.
Class: Metabolism > Energy metabolism

Reductive pentose phosphate cycle (Calvin cycle) (module M00165, partly present):
1. CO2 + D-Ribulose 1,5-bisphosphate => 3-Phospho-D-glycerate. Reaction R00024.
2. 3-Phospho-D-glycerate => 3-Phospho-D-glyceroyl phosphate. ATP + 3-Phospho-D-glycerate <=> ADP + 3-Phospho-D-glyceroyl phosphate (R01512, EC 2.7.2.3). Catalysed by phosphoglycerate kinase: OYT13_18085.
3. 3-Phospho-D-glyceroyl phosphate => D-Glyceraldehyde 3-phosphate. D-Glyceraldehyde 3-phosphate + Orthophosphate + NAD+ <=> 3-Phospho-D-glyceroyl phosphate + NADH + H+ (R01061, EC 1.2.1.12). Catalysed by glyceraldehyde 3-phosphate dehydrogenase (phosphorylating): gap (OYT13_21825).
4. D-Glyceraldehyde 3-phosphate <=> Glycerone phosphate (R01015, EC 5.3.1.1). Catalysed by triosephosphate isomerase (TIM): tpiA (OYT13_08455).
5. D-Glyceraldehyde 3-phosphate + Glycerone phosphate => D-Fructose 1,6-bisphosphate. D-Fructose 1,6-bisphosphate <=> Glycerone phosphate + D-Glyceraldehyde 3-phosphate (R01068, EC 4.1.2.13). Catalysed by fructose-bisphosphate aldolase, class II: fba (OYT13_18075).
6. D-Fructose 1,6-bisphosphate => D-Fructose 6-phosphate. Reaction R00762.
7. D-Fructose 6-phosphate + D-Glyceraldehyde 3-phosphate <=> D-Erythrose 4-phosphate + D-Xylulose 5-phosphate (R01067, EC 2.2.1.1). Catalysed by transketolase: tkt (OYT13_21830).
8. D-Erythrose 4-phosphate + Glycerone phosphate => Sedoheptulose 1,7-bisphosphate. Sedoheptulose 1,7-bisphosphate <=> Glycerone phosphate + D-Erythrose 4-phosphate (R01829, EC 4.1.2.13). Catalysed by fructose-bisphosphate aldolase, class II: fba.
9. From the product of step 7: D-Erythrose 4-phosphate + D-Fructose 6-phosphate => Sedoheptulose 7-phosphate + D-Glyceraldehyde 3-phosphate. Sedoheptulose 7-phosphate + D-Glyceraldehyde 3-phosphate <=> D-Erythrose 4-phosphate + D-Fructose 6-phosphate (R08575, EC 2.2.1.2). Catalysed by transaldolase: tal (OYT13_09630).
10. From the product of step 8: Sedoheptulose 1,7-bisphosphate => Sedoheptulose 7-phosphate. Reaction R01845.
11. Sedoheptulose 7-phosphate + D-Glyceraldehyde 3-phosphate <=> D-Ribose 5-phosphate + D-Xylulose 5-phosphate (R01641, EC 2.2.1.1). Catalysed by transketolase: tkt.
12. D-Ribose 5-phosphate <=> D-Ribulose 5-phosphate (R01056, EC 5.3.1.6). Catalysed by ribose 5-phosphate isomerase A: rpiA (OYT13_09635).
13. From the product of step 11: D-Xylulose 5-phosphate => D-Ribulose 5-phosphate. D-Ribulose 5-phosphate <=> D-Xylulose 5-phosphate (R01529, EC 5.1.3.1). Catalysed by ribulose-phosphate 3-epimerase: rpe (OYT13_22325).
14. D-Ribulose 5-phosphate => D-Ribulose 1,5-bisphosphate. Reaction R01523.

Further reactions:
- (S)-Malate <=> Pyruvate + CO2. (S)-Malate + NADP+ <=> Pyruvate + CO2 + NADPH + H+ (R00216, EC 1.1.1.40). Catalysed by malate dehydrogenase (oxaloacetate-decarboxylating)(NADP+): OYT13_19215, OYT13_23485.
